A KEGG organism pathway
Organism: Desulfocapsa sulfexigens (Prokaryotes > Bacteria > Thermodesulfobacteriota > Desulfocapsa) (part 1 of 2)
Genes are placed on KEGG's reference pathway by orthology. The organism may not use every step.

Reaction sequence 1
Step 1: Pyruvate <=> (S)-2-Acetolactate. (S)-2-Acetolactate + CO2 <=> 2 Pyruvate (R00226, EC 2.2.1.6). Catalysed by acetolactate synthase I/II/III large subunit: UWK_01920, UWK_02430, UWK_02594; acetolactate synthase I/III small subunit: UWK_02593.
Step 2: (S)-2-Acetolactate <=> 3-Hydroxy-3-methyl-2-oxobutanoic acid (R05071, EC 1.1.1.86). Catalysed by ketol-acid reductoisomerase: UWK_00199.
Step 3: 3-Hydroxy-3-methyl-2-oxobutanoic acid <=> (R)-2,3-Dihydroxy-3-methylbutanoate. (R)-2,3-Dihydroxy-3-methylbutanoate + NADP+ <=> 3-Hydroxy-3-methyl-2-oxobutanoic acid + NADPH + H+ (R04440, EC 1.1.1.86). Catalysed by ketol-acid reductoisomerase: UWK_00199.
Alternative to steps 2-3: (S)-2-Acetolactate => (R)-2,3-Dihydroxy-3-methylbutanoate. (R)-2,3-Dihydroxy-3-methylbutanoate + NADP+ <=> (S)-2-Acetolactate + NADPH + H+ (R04439, EC 1.1.1.86). Catalysed by ketol-acid reductoisomerase: UWK_00199.
Step 4: (R)-2,3-Dihydroxy-3-methylbutanoate <=> 3-Methyl-2-oxobutanoic acid. (R)-2,3-Dihydroxy-3-methylbutanoate <=> 3-Methyl-2-oxobutanoic acid + H2O (R04441, EC 4.2.1.9). Catalysed by dihydroxy-acid dehydratase: UWK_00502.
Step 5: 3-Methyl-2-oxobutanoic acid <=> L-Valine. L-Valine + 2-Oxoglutarate <=> 3-Methyl-2-oxobutanoic acid + L-Glutamate (R01214, EC 2.6.1.42). Catalysed by branched-chain amino acid aminotransferase: UWK_01376.
Step 6: New starting compound: 2-Oxobutanoate <=> (S)-2-Aceto-2-hydroxybutanoate. Pyruvate + 2-Oxobutanoate <=> (S)-2-Aceto-2-hydroxybutanoate + CO2 (R08648, EC 2.2.1.6). Catalysed by acetolactate synthase I/II/III large subunit: UWK_01920, UWK_02430, UWK_02594; acetolactate synthase I/III small subunit: UWK_02593.
Step 7: (S)-2-Aceto-2-hydroxybutanoate <=> (R)-3-Hydroxy-3-methyl-2-oxopentanoate (R05069, EC 1.1.1.86). Catalysed by ketol-acid reductoisomerase: UWK_00199.
Step 8: (R)-3-Hydroxy-3-methyl-2-oxopentanoate <=> (R)-2,3-Dihydroxy-3-methylpentanoate. (R)-2,3-Dihydroxy-3-methylpentanoate + NADP+ <=> (R)-3-Hydroxy-3-methyl-2-oxopentanoate + NADPH + H+ (R05068, EC 1.1.1.86). Catalysed by ketol-acid reductoisomerase: UWK_00199.
Step 9: (R)-2,3-Dihydroxy-3-methylpentanoate <=> (S)-3-Methyl-2-oxopentanoic acid. (R)-2,3-Dihydroxy-3-methylpentanoate <=> (S)-3-Methyl-2-oxopentanoic acid + H2O (R05070, EC 4.2.1.9). Catalysed by dihydroxy-acid dehydratase: UWK_00502.
Step 10: (S)-3-Methyl-2-oxopentanoic acid <=> L-Isoleucine. L-Isoleucine + 2-Oxoglutarate <=> (S)-3-Methyl-2-oxopentanoic acid + L-Glutamate (R02199, EC 2.6.1.42). Catalysed by branched-chain amino acid aminotransferase: UWK_01376.

Reaction sequence 2
Step 1: L-Aspartate <=> 4-Phospho-L-aspartate. ATP + L-Aspartate <=> ADP + 4-Phospho-L-aspartate (R00480, EC 2.7.2.4). Catalysed by aspartate kinase: UWK_01024, UWK_02886.
Step 2: 4-Phospho-L-aspartate <=> L-Aspartate 4-semialdehyde. L-Aspartate 4-semialdehyde + Orthophosphate + NADP+ <=> 4-Phospho-L-aspartate + NADPH + H+ (R02291, EC 1.2.1.11). Catalysed by aspartate-semialdehyde dehydrogenase: UWK_02590.
Step 3: L-Aspartate 4-semialdehyde <=> (2S,4S)-4-Hydroxy-2,3,4,5-tetrahydrodipicolinate. L-Aspartate 4-semialdehyde + Pyruvate <=> (2S,4S)-4-Hydroxy-2,3,4,5-tetrahydrodipicolinate + H2O (R10147, EC 4.3.3.7). Catalysed by 4-hydroxy-tetrahydrodipicolinate synthase: UWK_00677.
Step 4: (2S,4S)-4-Hydroxy-2,3,4,5-tetrahydrodipicolinate <=> 2,3,4,5-Tetrahydrodipicolinate. 2,3,4,5-Tetrahydrodipicolinate + NAD+ + H2O <=> (2S,4S)-4-Hydroxy-2,3,4,5-tetrahydrodipicolinate + NADH + H+ (R04198, EC 1.17.1.8). Catalysed by 4-hydroxy-tetrahydrodipicolinate reductase: UWK_00676. Alternatively: 2,3,4,5-Tetrahydrodipicolinate + NADP+ + H2O <=> (2S,4S)-4-Hydroxy-2,3,4,5-tetrahydrodipicolinate + NADPH + H+ (R04199, EC 1.17.1.8). Catalysed by 4-hydroxy-tetrahydrodipicolinate reductase: UWK_00676.
Step 5: 2,3,4,5-Tetrahydrodipicolinate <=> LL-2,6-Diaminoheptanedioate. LL-2,6-Diaminoheptanedioate + 2-Oxoglutarate <=> 2,3,4,5-Tetrahydrodipicolinate + L-Glutamate + H2O (R07613, EC 2.6.1.83). Catalysed by LL-diaminopimelate aminotransferase: UWK_03272.
Step 6: LL-2,6-Diaminoheptanedioate <=> meso-2,6-Diaminoheptanedioate (R02735, EC 5.1.1.7). Catalysed by diaminopimelate epimerase: UWK_00678.
Step 7: meso-2,6-Diaminoheptanedioate <=> L-Lysine. meso-2,6-Diaminoheptanedioate <=> L-Lysine + CO2 (R00451, EC 4.1.1.20). Catalysed by diaminopimelate decarboxylase: UWK_00679.

Reaction sequence 3
Step 1: Phosphoenolpyruvate + D-Erythrose 4-phosphate <=> 2-Dehydro-3-deoxy-D-arabino-heptonate 7-phosphate. Phosphoenolpyruvate + D-Erythrose 4-phosphate + H2O <=> 2-Dehydro-3-deoxy-D-arabino-heptonate 7-phosphate + Orthophosphate (R01826, EC 2.5.1.54). Catalysed by 3-deoxy-7-phosphoheptulonate synthase: UWK_01142.
Step 2: 2-Dehydro-3-deoxy-D-arabino-heptonate 7-phosphate <=> 3-Dehydroquinate. 2-Dehydro-3-deoxy-D-arabino-heptonate 7-phosphate <=> 3-Dehydroquinate + Orthophosphate (R03083, EC 4.2.3.4). Catalysed by 3-dehydroquinate synthase: UWK_02285.
Step 3: 3-Dehydroquinate <=> 3-Dehydroshikimate. 3-Dehydroquinate <=> 3-Dehydroshikimate + H2O (R03084, EC 4.2.1.10). Catalysed by 3-dehydroquinate dehydratase I: UWK_00232.
Step 4: 3-Dehydroshikimate <=> Shikimate. Shikimate + NADP+ <=> 3-Dehydroshikimate + NADPH + H+ (R02413, EC 1.1.1.25). Catalysed by shikimate dehydrogenase: UWK_00231.
Step 5: Shikimate <=> Shikimate 3-phosphate. ATP + Shikimate <=> ADP + Shikimate 3-phosphate (R02412, EC 2.7.1.71). Catalysed by shikimate kinase: UWK_00287, UWK_01684, UWK_03187.
Step 6: Shikimate 3-phosphate <=> 5-O-(1-Carboxyvinyl)-3-phosphoshikimate. Phosphoenolpyruvate + Shikimate 3-phosphate <=> Orthophosphate + 5-O-(1-Carboxyvinyl)-3-phosphoshikimate (R03460, EC 2.5.1.19). Catalysed by 3-phosphoshikimate 1-carboxyvinyltransferase: UWK_00230.
Step 7: 5-O-(1-Carboxyvinyl)-3-phosphoshikimate <=> Chorismate. 5-O-(1-Carboxyvinyl)-3-phosphoshikimate <=> Chorismate + Orthophosphate (R01714, EC 4.2.3.5). Catalysed by chorismate synthase: UWK_01482, UWK_01685.

Reaction sequence 4
Step 1: Chorismate <=> Anthranilate. Chorismate + Ammonia <=> Anthranilate + Pyruvate + H2O (R00985, EC 4.1.3.27). Catalysed by anthranilate synthase component I: UWK_02918; anthranilate synthase component II: UWK_02917. Alternatively: Chorismate + L-Glutamine <=> Anthranilate + Pyruvate + L-Glutamate (R00986, EC 4.1.3.27). Catalysed by anthranilate synthase component I: UWK_02918; anthranilate synthase component II: UWK_02917.
Step 2: Anthranilate <=> N-(5-Phospho-D-ribosyl)anthranilate. N-(5-Phospho-D-ribosyl)anthranilate + Diphosphate <=> Anthranilate + 5-Phospho-alpha-D-ribose 1-diphosphate (R01073, EC 2.4.2.18). Catalysed by anthranilate phosphoribosyltransferase: UWK_02916.
Step 3: N-(5-Phospho-D-ribosyl)anthranilate <=> 1-(2-Carboxyphenylamino)-1-deoxy-D-ribulose 5-phosphate (R03509, EC 5.3.1.24). Catalysed by phosphoribosylanthranilate isomerase: UWK_02914.
Step 4: 1-(2-Carboxyphenylamino)-1-deoxy-D-ribulose 5-phosphate <=> Indoleglycerol phosphate. 1-(2-Carboxyphenylamino)-1-deoxy-D-ribulose 5-phosphate <=> Indoleglycerol phosphate + CO2 + H2O (R03508, EC 4.1.1.48). Catalysed by indole-3-glycerol phosphate synthase: UWK_02915.
Step 5: Indoleglycerol phosphate <=> L-Tryptophan. L-Serine + Indoleglycerol phosphate <=> L-Tryptophan + D-Glyceraldehyde 3-phosphate + H2O (R02722, EC 4.2.1.20). Catalysed by tryptophan synthase alpha chain: UWK_03330; tryptophan synthase beta chain: UWK_03329; tryptophan synthase beta chain: UWK_03366.

Reaction sequence 5
Step 1: L-Valine <=> 3-Methyl-2-oxobutanoic acid. Reaction R01214 (UWK_01376), as in step 5 of reaction sequence 1.
Step 2: 3-Methyl-2-oxobutanoic acid <=> 2-Dehydropantoate. 5,10-Methylenetetrahydrofolate + 3-Methyl-2-oxobutanoic acid + H2O <=> Tetrahydrofolate + 2-Dehydropantoate (R01226, EC 2.1.2.11). Catalysed by 3-methyl-2-oxobutanoate hydroxymethyltransferase: UWK_03495.
Step 3: 2-Dehydropantoate <=> (R)-Pantoate. (R)-Pantoate + NADP+ <=> 2-Dehydropantoate + NADPH + H+ (R02472, EC 1.1.1.169). Catalysed by 2-dehydropantoate 2-reductase: UWK_01830.
Step 4: New starting compound: L-Aspartate <=> beta-Alanine. L-Aspartate <=> beta-Alanine + CO2 (R00489, EC 4.1.1.11, 4.1.1.15). Catalysed by aspartate 1-decarboxylase: UWK_02932; glutamate decarboxylase: UWK_01365.
Step 5: (R)-Pantoate + beta-Alanine <=> Pantothenate. ATP + (R)-Pantoate + beta-Alanine <=> AMP + Diphosphate + Pantothenate (R02473, EC 6.3.2.1). Catalysed by pantoate--beta-alanine ligase: UWK_02933.

Reaction sequence 6
Step 1: 3-Methyl-2-oxobutanoic acid + Acetyl-CoA <=> alpha-Isopropylmalate. alpha-Isopropylmalate + CoA <=> Acetyl-CoA + 3-Methyl-2-oxobutanoic acid + H2O (R01213, EC 2.3.3.13). Catalysed by 2-isopropylmalate synthase: UWK_02595, UWK_02885.
Step 2: alpha-Isopropylmalate <=> (2R,3S)-3-Isopropylmalate. alpha-Isopropylmalate <=> 2-Isopropylmaleate + H2O (R03968, EC 4.2.1.33). Catalysed by 3-isopropylmalate/(R)-2-methylmalate dehydratase large subunit: UWK_02828; 3-isopropylmalate/(R)-2-methylmalate dehydratase small subunit: UWK_02827. Then: (2R,3S)-3-Isopropylmalate <=> 2-Isopropylmaleate + H2O (R04001, EC 4.2.1.33). Catalysed by 3-isopropylmalate/(R)-2-methylmalate dehydratase large subunit: UWK_02828; 3-isopropylmalate/(R)-2-methylmalate dehydratase small subunit: UWK_02827.
Step 3: (2R,3S)-3-Isopropylmalate => 4-Methyl-2-oxopentanoate. (2R,3S)-3-Isopropylmalate + NAD+ <=> (2S)-2-Isopropyl-3-oxosuccinate + NADH + H+ (R04426, EC 1.1.1.85). Catalysed by 3-isopropylmalate dehydrogenase: UWK_03540. Then: 4-Methyl-2-oxopentanoate + CO2 <=> (2S)-2-Isopropyl-3-oxosuccinate (R01652). Non-enzymatic.

Reaction sequence 7
Step 1: D-Glucose 1-phosphate <=> dTDP-glucose. dTTP + D-Glucose 1-phosphate <=> Diphosphate + dTDP-glucose (R02328, EC 2.7.7.24). Catalysed by glucose-1-phosphate thymidylyltransferase: UWK_01767.
Step 2: dTDP-glucose <=> dTDP-4-oxo-6-deoxy-D-glucose. dTDP-glucose <=> dTDP-4-oxo-6-deoxy-D-glucose + H2O (R06513, EC 4.2.1.46). Catalysed by dTDP-glucose 4,6-dehydratase: UWK_03421.
Step 3: dTDP-4-oxo-6-deoxy-D-glucose <=> dTDP-4-dehydro-beta-L-rhamnose (R06514, EC 5.1.3.13). Catalysed by dTDP-4-dehydrorhamnose 3,5-epimerase: UWK_03420.
Step 4: dTDP-4-dehydro-beta-L-rhamnose <=> dTDP-L-rhamnose. dTDP-L-rhamnose + NADP+ <=> dTDP-4-dehydro-beta-L-rhamnose + NADPH + H+ (R02777, EC 1.1.1.133). Catalysed by dTDP-4-dehydrorhamnose reductase: UWK_01766.

Reaction sequence 8
Step 1: Chorismate <=> Prephenate (R01715, EC 5.4.99.5). Catalysed by chorismate mutase / prephenate dehydratase: UWK_02632.
Step 2: Prephenate <=> Phenylpyruvate. Prephenate <=> Phenylpyruvate + H2O + CO2 (R01373, EC 4.2.1.51). Catalysed by chorismate mutase / prephenate dehydratase: UWK_02632.
Step 3: Phenylpyruvate <=> L-Phenylalanine. L-Phenylalanine + 2-Oxoglutarate <=> Phenylpyruvate + L-Glutamate (R00694, EC 2.6.1.1, 2.6.1.57, 2.6.1.9). Catalysed by histidinol-phosphate aminotransferase: UWK_01076; aromatic-amino-acid transaminase: UWK_03557; aspartate aminotransferase: UWK_02201.

Reaction sequence 9
Step 1: L-Serine <=> O-Acetyl-L-serine. L-Serine + Acetyl-CoA <=> O-Acetyl-L-serine + CoA (R00586, EC 2.3.1.30). Catalysed by serine O-acetyltransferase: UWK_00104.
Step 2: O-Acetyl-L-serine + Hydrogen sulfide <=> L-Cysteine. O-Acetyl-L-serine + Hydrogen sulfide <=> L-Cysteine + Acetate (R00897, EC 2.5.1.47). Catalysed by cysteine synthase: UWK_00105, UWK_01324.

Reaction sequence 10 (genes listed for only part of it)
Step 1: 5-Phospho-alpha-D-ribose 1-diphosphate <=> 1-(5-Phospho-D-ribosyl)-ATP. 1-(5-Phospho-D-ribosyl)-ATP + Diphosphate <=> ATP + 5-Phospho-alpha-D-ribose 1-diphosphate (R01071, EC 2.4.2.17). Catalysed by ATP phosphoribosyltransferase: UWK_03009.
Step 2: 1-(5-Phospho-D-ribosyl)-ATP <=> Phosphoribosyl-AMP. Reaction R04035. No gene is listed for this step.
Step 3: Phosphoribosyl-AMP <=> 5-(5-Phospho-D-ribosylaminoformimino)-1-(5-phosphoribosyl)-imidazole-4-carboxamide. Phosphoribosyl-AMP + H2O <=> 5-(5-Phospho-D-ribosylaminoformimino)-1-(5-phosphoribosyl)-imidazole-4-carboxamide (R04037, EC 3.5.4.19). Catalysed by phosphoribosyl-AMP cyclohydrolase: UWK_03010.
Step 4: 5-(5-Phospho-D-ribosylaminoformimino)-1-(5-phosphoribosyl)-imidazole-4-carboxamide <=> N-(5'-Phospho-D-1'-ribulosylformimino)-5-amino-1-(5''-phospho-D-ribosyl)-4-imidazolecarboxamide (R04640, EC 5.3.1.16). Catalysed by phosphoribosylformimino-5-aminoimidazole carboxamide ribotide isomerase: UWK_00296.
Step 5: N-(5'-Phospho-D-1'-ribulosylformimino)-5-amino-1-(5''-phospho-D-ribosyl)-4-imidazolecarboxamide <=> D-erythro-1-(Imidazol-4-yl)glycerol 3-phosphate. N-(5'-Phospho-D-1'-ribulosylformimino)-5-amino-1-(5''-phospho-D-ribosyl)-4-imidazolecarboxamide + L-Glutamine <=> D-erythro-1-(Imidazol-4-yl)glycerol 3-phosphate + 1-(5'-Phosphoribosyl)-5-amino-4-imidazolecarboxamide + L-Glutamate (R04558, EC 4.3.2.10). Catalysed by imidazole glycerol-phosphate synthase: UWK_03250; imidazole glycerol-phosphate synthase subunit HisH: UWK_02452.
Step 6: D-erythro-1-(Imidazol-4-yl)glycerol 3-phosphate <=> 3-(Imidazol-4-yl)-2-oxopropyl phosphate. D-erythro-1-(Imidazol-4-yl)glycerol 3-phosphate <=> 3-(Imidazol-4-yl)-2-oxopropyl phosphate + H2O (R03457, EC 4.2.1.19). Catalysed by imidazoleglycerol-phosphate dehydratase: UWK_03551.
Step 7: 3-(Imidazol-4-yl)-2-oxopropyl phosphate <=> L-Histidinol phosphate. L-Histidinol phosphate + 2-Oxoglutarate <=> 3-(Imidazol-4-yl)-2-oxopropyl phosphate + L-Glutamate (R03243, EC 2.6.1.9). Catalysed by histidinol-phosphate aminotransferase: UWK_01076.
Step 8: L-Histidinol phosphate <=> L-Histidinol. L-Histidinol phosphate + H2O <=> L-Histidinol + Orthophosphate (R03013, EC 3.1.3.15). Catalysed by histidinol-phosphatase (PHP family): UWK_03474.
Step 9: L-Histidinol <=> L-Histidinal. L-Histidinol + NAD+ <=> L-Histidinal + NADH + H+ (R03012, EC 1.1.1.23). Catalysed by histidinol dehydrogenase: UWK_03545.
Step 10: L-Histidinal <=> L-Histidine. L-Histidinal + H2O + NAD+ <=> L-Histidine + NADH + H+ (R01163, EC 1.1.1.23). Catalysed by histidinol dehydrogenase: UWK_03545.

Reaction sequence 11 (genes listed for only part of it)
Step 1: L-Glutamate <=> L-Glutamyl-tRNA(Glu). tRNA(Glu) + L-Glutamate + ATP <=> L-Glutamyl-tRNA(Glu) + Diphosphate + AMP (R05578, EC 6.1.1.17). Catalysed by glutamyl-tRNA synthetase: UWK_02490.
Step 2: L-Glutamyl-tRNA(Glu) <=> (S)-4-Amino-5-oxopentanoate. L-Glutamyl-tRNA(Glu) + NADPH + H+ <=> (S)-4-Amino-5-oxopentanoate + tRNA(Glu) + NADP+ (R04109, EC 1.2.1.70). Catalysed by glutamyl-tRNA reductase: UWK_00427.
Step 3: (S)-4-Amino-5-oxopentanoate <=> 5-Aminolevulinate. 5-Aminolevulinate <=> (S)-4-Amino-5-oxopentanoate (R02272, EC 5.4.3.8). Catalysed by glutamate-1-semialdehyde 2,1-aminomutase: UWK_01662.
Step 4: 5-Aminolevulinate <=> Porphobilinogen. 2 5-Aminolevulinate <=> Porphobilinogen + 2 H2O (R00036, EC 4.2.1.24). Catalysed by porphobilinogen synthase: UWK_03430.
Step 5: Porphobilinogen <=> Hydroxymethylbilane. 4 Porphobilinogen + H2O <=> Hydroxymethylbilane + 4 Ammonia (R00084, EC 2.5.1.61). Catalysed by hydroxymethylbilane synthase: UWK_01168.
Step 6: Hydroxymethylbilane <=> Uroporphyrinogen III. Hydroxymethylbilane <=> Uroporphyrinogen III + H2O (R03165, EC 4.2.1.75). Catalysed by uroporphyrinogen III methyltransferase / synthase: UWK_00451.
Step 7: Uroporphyrinogen III <=> Coproporphyrinogen III. Uroporphyrinogen III <=> Coproporphyrinogen III + 4 CO2 (R03197, EC 4.1.1.37). Catalysed by uroporphyrinogen decarboxylase: UWK_00075.
Step 8: Coproporphyrinogen III <=> Protoporphyrinogen IX. Reaction R03220 or R06895. No gene is listed for this step.
Step 9: Protoporphyrinogen IX <=> Protoporphyrin. Protoporphyrinogen IX + 3 Oxygen <=> Protoporphyrin + 3 Hydrogen peroxide (R03222, EC 1.3.3.4). Catalysed by protoporphyrinogen/coproporphyrinogen III oxidase: UWK_01610.
Step 10: Protoporphyrin <=> Heme. Protoporphyrin + Fe2+ <=> Heme + 2 H+ (R00310, EC 4.98.1.1). Catalysed by protoporphyrin/coproporphyrin ferrochelatase: UWK_01933.

Reaction sequence 12 (genes listed for only part of it)
Step 1: GTP <=> 2,5-Diamino-6-(5-phospho-D-ribosylamino)pyrimidin-4(3H)-one. GTP + 4 H2O <=> Formate + 2,5-Diamino-6-(5-phospho-D-ribosylamino)pyrimidin-4(3H)-one + 2 Orthophosphate (R00425, EC 3.5.4.25). Catalysed by 3,4-dihydroxy 2-butanone 4-phosphate synthase / GTP cyclohydrolase II: UWK_02019.
Step 2: 2,5-Diamino-6-(5-phospho-D-ribosylamino)pyrimidin-4(3H)-one <=> 5-Amino-6-(5'-phosphoribosylamino)uracil. 2,5-Diamino-6-(5-phospho-D-ribosylamino)pyrimidin-4(3H)-one + H2O <=> 5-Amino-6-(5'-phosphoribosylamino)uracil + Ammonia (R03459, EC 3.5.4.26). Catalysed by diaminohydroxyphosphoribosylaminopyrimidine deaminase / 5-amino-6-(5-phosphoribosylamino)uracil reductase: UWK_02575.
Step 3: 5-Amino-6-(5'-phosphoribosylamino)uracil <=> 5-Amino-6-(5'-phospho-D-ribitylamino)uracil. 5-Amino-6-(5'-phospho-D-ribitylamino)uracil + NADP+ <=> 5-Amino-6-(5'-phosphoribosylamino)uracil + NADPH + H+ (R03458, EC 1.1.1.193). Catalysed by diaminohydroxyphosphoribosylaminopyrimidine deaminase / 5-amino-6-(5-phosphoribosylamino)uracil reductase: UWK_02575.
Step 4: 5-Amino-6-(5'-phospho-D-ribitylamino)uracil <=> 5-Amino-6-(1-D-ribitylamino)uracil. Reaction R07280. No gene is listed for this step.
Step 5: New starting compound: D-Ribulose 5-phosphate <=> L-3,4-Dihydroxybutan-2-one 4-phosphate. D-Ribulose 5-phosphate <=> L-3,4-Dihydroxybutan-2-one 4-phosphate + Formate (R07281, EC 4.1.99.12). Catalysed by 3,4-dihydroxy 2-butanone 4-phosphate synthase / GTP cyclohydrolase II: UWK_02019.
Step 6: 5-Amino-6-(1-D-ribitylamino)uracil + L-3,4-Dihydroxybutan-2-one 4-phosphate <=> 6,7-Dimethyl-8-(D-ribityl)lumazine. 5-Amino-6-(1-D-ribitylamino)uracil + L-3,4-Dihydroxybutan-2-one 4-phosphate <=> 6,7-Dimethyl-8-(D-ribityl)lumazine + 2 H2O + Orthophosphate (R04457, EC 2.5.1.78). Catalysed by 6,7-dimethyl-8-ribityllumazine synthase: UWK_02020.
Step 7: 6,7-Dimethyl-8-(D-ribityl)lumazine <=> Riboflavin. 2 6,7-Dimethyl-8-(D-ribityl)lumazine <=> Riboflavin + 5-Amino-6-(1-D-ribitylamino)uracil (R00066, EC 2.5.1.9). Catalysed by riboflavin synthase: UWK_02018.
Step 8: Riboflavin <=> FMN. ATP + Riboflavin <=> ADP + FMN (R00549, EC 2.7.1.26). Catalysed by riboflavin kinase / FMN adenylyltransferase: UWK_02014.
Step 9: FMN <=> FAD. ATP + FMN <=> Diphosphate + FAD (R00161, EC 2.7.7.2). Catalysed by riboflavin kinase / FMN adenylyltransferase: UWK_02014.

Reaction sequence 13 (genes listed for only part of it)
Step 1: D-Glyceraldehyde 3-phosphate + Pyruvate <=> 1-Deoxy-D-xylulose 5-phosphate. Pyruvate + D-Glyceraldehyde 3-phosphate <=> 1-Deoxy-D-xylulose 5-phosphate + CO2 (R05636, EC 2.2.1.7). Catalysed by 1-deoxy-D-xylulose-5-phosphate synthase: UWK_02514.
Step 2: 1-Deoxy-D-xylulose 5-phosphate <=> 2-C-Methyl-D-erythritol 4-phosphate. 2-C-Methyl-D-erythritol 4-phosphate + NADP+ <=> 1-Deoxy-D-xylulose 5-phosphate + NADPH + H+ (R05688, EC 1.1.1.267). Catalysed by 1-deoxy-D-xylulose-5-phosphate reductoisomerase: UWK_02082.
Step 3: 2-C-Methyl-D-erythritol 4-phosphate <=> 4-(Cytidine 5'-diphospho)-2-C-methyl-D-erythritol. 2-C-Methyl-D-erythritol 4-phosphate + CTP <=> 4-(Cytidine 5'-diphospho)-2-C-methyl-D-erythritol + Diphosphate (R05633, EC 2.7.7.60). Catalysed by 2-C-methyl-D-erythritol 4-phosphate cytidylyltransferase / 2-C-methyl-D-erythritol 2,4-cyclodiphosphate synthase: UWK_01252.
Step 4: 4-(Cytidine 5'-diphospho)-2-C-methyl-D-erythritol <=> 2-Phospho-4-(cytidine 5'-diphospho)-2-C-methyl-D-erythritol. 4-(Cytidine 5'-diphospho)-2-C-methyl-D-erythritol + ATP <=> 2-Phospho-4-(cytidine 5'-diphospho)-2-C-methyl-D-erythritol + ADP (R05634, EC 2.7.1.148). Catalysed by 4-diphosphocytidyl-2-C-methyl-D-erythritol kinase: UWK_02494.
Step 5: 2-Phospho-4-(cytidine 5'-diphospho)-2-C-methyl-D-erythritol <=> 2-C-Methyl-D-erythritol 2,4-cyclodiphosphate. 2-Phospho-4-(cytidine 5'-diphospho)-2-C-methyl-D-erythritol <=> 2-C-Methyl-D-erythritol 2,4-cyclodiphosphate + CMP (R05637, EC 4.6.1.12). Catalysed by 2-C-methyl-D-erythritol 4-phosphate cytidylyltransferase / 2-C-methyl-D-erythritol 2,4-cyclodiphosphate synthase: UWK_01252.
Step 6: 2-C-Methyl-D-erythritol 2,4-cyclodiphosphate <=> 1-Hydroxy-2-methyl-2-butenyl 4-diphosphate. 2-C-Methyl-D-erythritol 2,4-cyclodiphosphate + 2 Reduced ferredoxin <=> 1-Hydroxy-2-methyl-2-butenyl 4-diphosphate + H2O + 2 Oxidized ferredoxin (R08689, EC 1.17.7.1). Catalysed by (E)-4-hydroxy-3-methylbut-2-enyl-diphosphate synthase: UWK_02085. Alternatively: 1-Hydroxy-2-methyl-2-butenyl 4-diphosphate + H2O + Oxidized flavodoxin <=> 2-C-Methyl-D-erythritol 2,4-cyclodiphosphate + Reduced flavodoxin (R10859, EC 1.17.7.3). Catalysed by (E)-4-hydroxy-3-methylbut-2-enyl-diphosphate synthase: UWK_02085.
Step 7: 1-Hydroxy-2-methyl-2-butenyl 4-diphosphate <=> Isopentenyl diphosphate. 1-Hydroxy-2-methyl-2-butenyl 4-diphosphate + 2 Reduced ferredoxin + 2 H+ <=> Isopentenyl diphosphate + 2 Oxidized ferredoxin + H2O (R05884, EC 1.17.7.4). Catalysed by 4-hydroxy-3-methylbut-2-en-1-yl diphosphate reductase: UWK_03273.
Step 8: Isopentenyl diphosphate <=> Dimethylallyl diphosphate. Reaction R01123. No gene is listed for this step.

Reaction sequence 14 (genes listed for only part of it)
Step 1: L-Glutamyl-tRNA(Glu) <=> (S)-4-Amino-5-oxopentanoate. Reaction R04109 (UWK_00427), as in step 2 of reaction sequence 11.
Step 2: (S)-4-Amino-5-oxopentanoate <=> 5-Aminolevulinate. Reaction R02272 (UWK_01662), as in step 3 of reaction sequence 11.
Step 3: 5-Aminolevulinate <=> Porphobilinogen. Reaction R00036 (UWK_03430), as in step 4 of reaction sequence 11.
Step 4: Porphobilinogen <=> Hydroxymethylbilane. Reaction R00084 (UWK_01168), as in step 5 of reaction sequence 11.
Step 5: Hydroxymethylbilane <=> Uroporphyrinogen III. Reaction R03165 (UWK_00451), as in step 6 of reaction sequence 11.
Step 6: Uroporphyrinogen III <=> Precorrin 2. 2 S-Adenosyl-L-methionine + Uroporphyrinogen III <=> 2 S-Adenosyl-L-homocysteine + Precorrin 2 (R03194, EC 2.1.1.107). Catalysed by uroporphyrinogen III methyltransferase / synthase: UWK_00451.
Step 7: Precorrin 2 <=> Sirohydrochlorin. Precorrin 2 + NAD+ <=> Sirohydrochlorin + NADH + H+ (R03947, EC 1.3.1.76). Catalysed by precorrin-2 dehydrogenase: UWK_00429.
Step 8: Sirohydrochlorin <=> Siroheme. Reaction R02864. No gene is listed for this step.

Reaction sequence 15 (genes listed for only part of it)
Step 1: L-Aspartate <=> 4-Phospho-L-aspartate. Reaction R00480 (UWK_01024, UWK_02886), as in step 1 of reaction sequence 2.
Step 2: 4-Phospho-L-aspartate <=> L-Aspartate 4-semialdehyde. Reaction R02291 (UWK_02590), as in step 2 of reaction sequence 2.
Step 3: L-Aspartate 4-semialdehyde <=> L-Homoserine. L-Homoserine + NAD+ <=> L-Aspartate 4-semialdehyde + NADH + H+ (R01773, EC 1.1.1.3). Catalysed by homoserine dehydrogenase: UWK_00455. Alternatively: L-Homoserine + NADP+ <=> L-Aspartate 4-semialdehyde + NADPH + H+ (R01775, EC 1.1.1.3). Catalysed by homoserine dehydrogenase: UWK_00455.
Step 4: L-Homoserine <=> O-Phospho-L-homoserine. Reaction R01771. No gene is listed for this step.
Step 5: O-Phospho-L-homoserine <=> L-Threonine. O-Phospho-L-homoserine + H2O <=> L-Threonine + Orthophosphate (R01466, EC 4.2.3.1). Catalysed by threonine synthase: UWK_00023, UWK_01323.

Reaction sequence 16 (genes listed for only part of it)
Step 1: Ammonia <=> L-Glutamine. ATP + L-Glutamate + Ammonia <=> ADP + Orthophosphate + L-Glutamine (R00253, EC 6.3.1.2). Catalysed by glutamine synthetase: UWK_01774.
Step 2: L-Glutamine <=> Carbamoyl phosphate. 2 ATP + L-Glutamine + HCO3- + H2O <=> 2 ADP + Orthophosphate + L-Glutamate + Carbamoyl phosphate (R00575, EC 6.3.5.5). Catalysed by carbamoyl-phosphate synthase large subunit: UWK_00066, UWK_03051; carbamoyl-phosphate synthase small subunit: UWK_00067, UWK_03052.
Step 3: Carbamoyl phosphate <=> L-Citrulline. Carbamoyl phosphate + L-Ornithine <=> Orthophosphate + L-Citrulline (R01398, EC 2.1.3.3). Catalysed by ornithine carbamoyltransferase: UWK_00683.
Step 4: L-Citrulline <=> N-(L-Arginino)succinate. ATP + L-Citrulline + L-Aspartate <=> AMP + Diphosphate + N-(L-Arginino)succinate (R01954, EC 6.3.4.5). Catalysed by argininosuccinate synthase: UWK_00682.
Step 5: N-(L-Arginino)succinate <=> L-Arginine. N-(L-Arginino)succinate <=> Fumarate + L-Arginine (R01086, EC 4.3.2.1). Catalysed by argininosuccinate lyase: UWK_00681.
Step 6: L-Arginine <=> CO2 + Ammonia. Reaction R13308. No gene is listed for this step.

Reaction sequence 17 (genes listed for only part of it)
Step 1: Acetyl-CoA + Oxaloacetate <=> Citrate. Citrate + CoA <=> Acetyl-CoA + H2O + Oxaloacetate (R00351, EC 2.3.3.1, 2.3.3.5). Catalysed by citrate synthase: UWK_00579, UWK_01937.
Step 2: Citrate <=> cis-Aconitate. Citrate <=> cis-Aconitate + H2O (R01325, EC 4.2.1.3). Catalysed by aconitate hydratase: UWK_01506, UWK_02745.
Step 3: cis-Aconitate <=> Isocitrate. Isocitrate <=> cis-Aconitate + H2O (R01900, EC 4.2.1.3). Catalysed by aconitate hydratase: UWK_01506, UWK_02745.
Step 4: Isocitrate <=> Glyoxylate. Reaction R00479. No gene is listed for this step.
Step 5: Acetyl-CoA + Glyoxylate => (S)-Malate. Reaction R00472 or R00473 then R10612. No gene is listed for this step.
Step 6: (S)-Malate <=> Oxaloacetate. (S)-Malate + NAD+ <=> Oxaloacetate + NADH + H+ (R00342, EC 1.1.1.37). Catalysed by malate dehydrogenase: UWK_03173.

Reaction sequence 18 (genes listed for only part of it)
Step 1: D-Glucose 1-phosphate <=> ADP-glucose. ATP + D-Glucose 1-phosphate <=> Diphosphate + ADP-glucose (R00948, EC 2.7.7.27). Catalysed by glucose-1-phosphate adenylyltransferase: UWK_02099, UWK_02100.
Step 2: ADP-glucose <=> Amylose. ADP-glucose + Amylose <=> ADP + Amylose (R02421, EC 2.4.1.21). Catalysed by starch synthase: UWK_01686.
Step 3: Amylose <=> Starch (R02110, EC 2.4.1.18). Catalysed by 1,4-alpha-glucan branching enzyme: UWK_03180.
Step 4: Starch <=> Maltodextrin. Starch + n H2O <=> (n+1) Maltodextrin (R11261, EC 3.2.1.68). Catalysed by isoamylase: UWK_01833.
Step 5: Maltodextrin <=> 1-alpha-D-[(1->4)-alpha-D-Glucosyl](n-1)-alpha-D-glucopyranoside. Reaction R01824. No gene is listed for this step.
Step 6: 1-alpha-D-[(1->4)-alpha-D-Glucosyl](n-1)-alpha-D-glucopyranoside <=> alpha,alpha-Trehalose. Reaction R11256. No gene is listed for this step.

Reaction sequence 19
Step 1: Dimethylallyl diphosphate + Isopentenyl diphosphate <=> Geranyl diphosphate. Dimethylallyl diphosphate + Isopentenyl diphosphate <=> Diphosphate + Geranyl diphosphate (R01658, EC 2.5.1.1). Catalysed by geranylgeranyl diphosphate synthase, type II: UWK_02515.
Step 2: Geranyl diphosphate + Isopentenyl diphosphate <=> trans,trans-Farnesyl diphosphate. Geranyl diphosphate + Isopentenyl diphosphate <=> Diphosphate + trans,trans-Farnesyl diphosphate (R02003, EC 2.5.1.10). Catalysed by geranylgeranyl diphosphate synthase, type II: UWK_02515.
Step 3: trans,trans-Farnesyl diphosphate + Isopentenyl diphosphate <=> Geranylgeranyl diphosphate. trans,trans-Farnesyl diphosphate + Isopentenyl diphosphate <=> Diphosphate + Geranylgeranyl diphosphate (R02061, EC 2.5.1.29). Catalysed by geranylgeranyl diphosphate synthase, type II: UWK_02515.

Reaction sequence 20 (genes listed for only part of it)
Step 1: Siroheme <=> 12,18-Didecarboxysiroheme. Reaction R12000. No gene is listed for this step.
Step 2: 12,18-Didecarboxysiroheme <=> Fe-coproporphyrin III (R12001). Catalysed by Fe-coproporphyrin III synthase: UWK_02304.
Step 3: Fe-coproporphyrin III <=> Heme. Fe-coproporphyrin III + 2 S-Adenosyl-L-methionine <=> Heme + 2 CO2 + 2 5'-Deoxyadenosine + 2 L-Methionine (R12002, EC 1.3.98.6). Catalysed by AdoMet-dependent heme synthase: UWK_00074.

Further reactions
trans-Anhydromevalonate 5-phosphate <=> Isopentenyl phosphate. trans-Anhydromevalonate 5-phosphate <=> Isopentenyl phosphate + CO2 (R12895, EC 4.1.1.126). Catalysed by flavin prenyltransferase: UWK_02739.
2-Phosphoglycolate <=> Glycolate. 2-Phosphoglycolate + H2O <=> Glycolate + Orthophosphate (R01334, EC 3.1.3.18). Catalysed by phosphoglycolate phosphatase: UWK_01644, UWK_03264.
Glycolate + Oxygen <=> Glyoxylate + Hydrogen peroxide (R00475, EC 1.1.3.15). Catalysed by glycolate dehydrogenase FAD-linked subunit: UWK_01852; glycolate dehydrogenase iron-sulfur subunit: UWK_00183.
Glycine <=> L-Serine. 5,10-Methylenetetrahydrofolate + Glycine + H2O <=> Tetrahydrofolate + L-Serine (R00945, EC 2.1.2.1). Catalysed by glycine hydroxymethyltransferase: UWK_02573.
Hydroxypyruvate <=> D-Glycerate. D-Glycerate + NAD+ <=> Hydroxypyruvate + NADH + H+ (R01388, EC 1.1.1.81). Catalysed by glyoxylate/hydroxypyruvate reductase: UWK_03583.
Hydroxypyruvate <=> D-Glycerate. D-Glycerate + NADP+ <=> Hydroxypyruvate + NADPH + H+ (R01392, EC 1.1.1.79, 1.1.1.81). Catalysed by glyoxylate/hydroxypyruvate reductase: UWK_03583.
Demethylmenaquinol <=> Menaquinol. Demethylmenaquinol + S-Adenosyl-L-methionine <=> Menaquinol + S-Adenosyl-L-homocysteine (R09736, EC 2.1.1.163). Catalysed by demethylmenaquinone methyltransferase / 2-methoxy-6-polyprenyl-1,4-benzoquinol methylase: UWK_03546.
4-Hydroxybenzoate + all-trans-Polyprenyl diphosphate <=> 4-Hydroxy-3-polyprenylbenzoate. all-trans-Polyprenyl diphosphate + 4-Hydroxybenzoate <=> 4-Hydroxy-3-polyprenylbenzoate + Diphosphate (R05000, EC 2.5.1.39). Catalysed by 4-hydroxybenzoate polyprenyltransferase: UWK_02740.
4-Hydroxy-3-polyprenylbenzoate <=> 2-Polyprenylphenol. 2-Polyprenylphenol + CO2 <=> 4-Hydroxy-3-polyprenylbenzoate (R04985, EC 4.1.1.98). Catalysed by flavin prenyltransferase: UWK_02739.
2-Methoxy-6-all-trans-polyprenyl-1,4-benzoquinol <=> 5-Methoxy-2-methyl-3-(all-trans-polyprenyl)benzene-1,4-diol. S-Adenosyl-L-methionine + 2-Methoxy-6-all-trans-polyprenyl-1,4-benzoquinol <=> S-Adenosyl-L-homocysteine + 5-Methoxy-2-methyl-3-(all-trans-polyprenyl)benzene-1,4-diol (R09737, EC 2.1.1.201). Catalysed by demethylmenaquinone methyltransferase / 2-methoxy-6-polyprenyl-1,4-benzoquinol methylase: UWK_03546.
D-Fructose 6-phosphate <=> D-Mannose 6-phosphate. D-Mannose 6-phosphate <=> D-Fructose 6-phosphate (R00772, EC 5.3.1.8). Catalysed by mannose-1-phosphate guanylyltransferase / mannose-6-phosphate isomerase: UWK_01769.
D-Mannose 6-phosphate <=> D-Mannose 1-phosphate (R01818, EC 5.4.2.8). Catalysed by phosphomannomutase: UWK_01768.

Name of this pathway: Biosynthesis of secondary metabolites - Desulfocapsa sulfexigens
KEGG pathway dsf01110
Class: Pathway map
